Genome-scale model of Yarrowia lipolytica W29 (yhong075-sketch/iyali26_gem): Glycosylphosphatidylinositol (GPI)-anchor biosynthesis
Organism: Yarrowia lipolytica
9 reactions and 9 genes.

reaction | equation | compartment | EC | gene rule | PMID
R_GPIGNT: phosphatidylinositol N-acetylglucosaminyltransferase, GPI-anchor assembly, step 1 | UDP-N-acetyl-alpha-D-glucosamine [cytoplasm] + 1-phosphatidyl-1D-myo-inositol [endosomal membrane] + 2 H+_p+1 [cytoplasm] => UDP [cytoplasm] + 6-(N-acetyl-alpha-D-glucosaminyl)-1-phosphatidyl-1D-myo-inositol [endoplasmic reticulum] | several | 2.4.1.198 | - | -
R371: GPI-anchor assembly, step 2 | H2O + 6-(N-acetyl-alpha-D-glucosaminyl)-1-phosphatidyl-1D-myo-inositol <=> H+_p+1 + 6-(alpha-D-glucosaminyl)-1-phosphatidyl-1D-myo-inositol + acetate | endoplasmic reticulum | 3.5.1.89 | YALI1_E25932g | -
R113: acylation of GPI inositol at 2 position, GPI-anchor assembly, step 3 | 6-(alpha-D-glucosaminyl)-1-phosphatidyl-1D-myo-inositol + palmitoyl-CoA <=> 6-(alpha-D-glucosaminyl)-O-acyl-1-phosphatidyl-1D-myo-inositol + CoA | endoplasmic reticulum | 2.3.-.- | COBRAProtein101 | -
R372: GPI-anchor assembly, step 5 | 6-(alpha-D-glucosaminyl)-O-acyl-1-phosphatidyl-1D-myo-inositol + dolichyl D-mannosyl phosphate <=> dolichyl phosphate + 6-O-[alpha-D-mannosyl-(1-4)-alpha-D-glucosaminyl]-O-acyl-1-phosphatidyl-1D-myo-inositol | endoplasmic reticulum | - | COBRAProtein399 and COBRAProtein400 | -
R374: GPI-anchor assembly, step 7 | dolichyl D-mannosyl phosphate + 6-O-{2-O-[(2-aminoethyl)phosphoryl]-alpha-D-mannosyl-(1-4)-alpha-D-glucosaminyl}-O-acyl-1-phosphatidyl-1D-myo-inositol <=> dolichyl phosphate + 6-O-{alpha-D-mannosyl-(1-6)-2-O-[(2-aminoethyl)phosphoryl]-alpha-D-mannosyl-(1-4)-alpha-D-glucosaminyl}-O-acyl-1-phosphatidyl-1D-myo-inositol | endoplasmic reticulum | 2.4.1.- | COBRAProtein402 | -
R375: GPI-anchor assembly, step 8 | dolichyl D-mannosyl phosphate + 6-O-{alpha-D-mannosyl-(1-6)-2-O-[(2-aminoethyl)phosphoryl]-alpha-D-mannosyl-(1-4)-alpha-D-glucosaminyl}-O-acyl-1-phosphatidyl-1D-myo-inositol <=> 6-O-{alpha-D-mannosyl-(1-2)-alpha-D-mannosyl-(1-6)-2-O-[(2-aminoethyl)phosphoryl]-alpha-D-mannosyl-(1-4)-alpha-D-glucosaminyl}-O-acyl-1-phosphatidyl-1D-myo-inositol + dolichyl phosphate | endoplasmic reticulum | 2.4.1.- | COBRAProtein403 | -
R376: GPI-anchor assembly, step 9 | phosphatidylethanolamine + 6-O-{alpha-D-mannosyl-(1-2)-alpha-D-mannosyl-(1-6)-2-O-[(2-aminoethyl)phosphoryl]-alpha-D-mannosyl-(1-4)-alpha-D-glucosaminyl}-O-acyl-1-phosphatidyl-1D-myo-inositol <=> 6-[6-(2-aminoethylphosphoryl)-alpha-mannosyl-(1-6)-2-(2-aminoethylphosphoryl)-alpha-mannosyl-(1-6)-alpha-2-(2-aminoethylphosphoryl)mannosyl-(1-4)-alpha-glucosaminyl]-O-acyl-1-phosphatidyl-1D-myo-inositol + diglyceride | endoplasmic reticulum | - | COBRAProtein404 or COBRAProtein405 | -
R373: GPI-anchor assembly, step 6 | 6-O-[alpha-D-mannosyl-(1-4)-alpha-D-glucosaminyl]-O-acyl-1-phosphatidyl-1D-myo-inositol + phosphatidylethanolamine <=> 6-O-{2-O-[(2-aminoethyl)phosphoryl]-alpha-D-mannosyl-(1-4)-alpha-D-glucosaminyl}-O-acyl-1-phosphatidyl-1D-myo-inositol + diglyceride | endoplasmic reticulum | 2.-.-.- | COBRAProtein401 | -
Boundary reactions, endoplasmic reticulum, leaves the system: 6-[6-(2-aminoethylphosphoryl)-alpha-mannosyl-(1-6)-2-(2-aminoethylphosphoryl)-alpha-mannosyl-(1-6)-alpha-2-(2-aminoethylphosphoryl)mannosyl-(1-4)-alpha-glucosaminyl]-O-acyl-1-phosphatidyl-1D-myo-inositol.